GCA_013304445.1 (dienerlab/2026_strain_course): thioredoxin pathway
Organism: an organism or community that the file does not name
3 reactions and 2 genes.

1. NADPH:oxidized-thioredoxin oxidoreductase, EC 1.8.1.9
   H+ + NADPH + trdox → NADP + trdrd  (cytosol)
   Genes: JAAITA010000001_1_68 or JAAITA010000003_1_155

2. L-cysteine,glutathione:NADP+ oxidoreductase (disulfide-forming), EC 1.8.1.9
   NADPH + S-Glutathionyl-L-cysteine → NADP + L-Cysteine + GSH  (cytosol)
   Genes: JAAITA010000001_1_68 or JAAITA010000003_1_155

3. methaneselenol:NADP+ oxidoreductase, EC 1.8.1.9
   2 H+ + 2 NADPH + Methylselenic acid → 2 H2O + 2 NADP + Methaneselenol  (cytosol)
   Genes: JAAITA010000001_1_68 or JAAITA010000003_1_155